679191.3 (emmamglass/ProbioticsAndWomensHealth): Galactose metabolism
Organism: Prevotella amnii CRIS 21A-A
17 reactions and 11 genes.
The model file names no subsystems; reactions are grouped by the subsystem or pathway that their identifiers have in BiGG, VMH, KEGG or MetaCyc, so a group may be only a fragment of its pathway.
Identifiers like alq:C7Y71_002135 are KEGG genes, often of other species, which seem to stand in for this genome's matching genes.

1. Manninotriose Galactohydrolase, EC 3.2.1.22
   Manninotriose + H2O <-> Galactose + Melibiose  (cytosol)
   Genes: alq:C7Y71_002135 or bsca:BBSC_1866

2. Galactosylglycerol Galactohydrolase, EC 3.2.1.22
   Galactosylglycerol + H2O <-> Glycerol + Galactose  (cytosol)
   Genes: alq:C7Y71_002135 or bsca:BBSC_1866

3. Melibiitol Galactohydrolase, EC 3.2.1.22
   Melibiitol + H2O <-> Sorbitol + Galactose  (cytosol)
   Genes: alq:C7Y71_002135 or bsca:BBSC_1866

4. Epimelibiose Galactohydrolase, EC 3.2.1.22
   Epimelibiose + H2O <-> D-Mannose + Galactose  (cytosol)
   Genes: alq:C7Y71_002135 or bsca:BBSC_1866

5. 3-O-Alpha-D-Galactosyl-1D-Myo-Inositol Galactohydrolase, EC 3.2.1.22
   Galactinol + H2O <-> L-Inositol + Galactose  (cytosol)
   Genes: alq:C7Y71_002135 or bsca:BBSC_1866

6. ATP:D-galactose 1-phosphotransferase, EC 2.7.1.6
   ATP + Galactose <-> D-Galactose 1-phosphate + ADP + H+  (cytosol)
   Genes: pfus:ADJ77_07865

7. UDPglucose:alpha-D-galactose-1-phosphate uridylyltransferase, EC 2.7.7.12
   UDP-glucose + D-Galactose 1-phosphate <-> UDP-galactose + Glucose-1-phosphate  (cytosol)
   Genes: fll:EI427_22570

8. UDP-D-galactopyranose furanomutase, EC 5.4.99.9
   UDP-galactose <-> UDP-D-galacto-1,4-furanose  (cytosol)
   Genes: bsa:Bacsa_1195

9. 4-epimerase, EC 5.1.3.2
   UDP-glucose <-> UDP-galactose  (cytosol)
   Genes: pje:CRM71_10845 or bvs:BARVI_07710

10. Melibiose Galactohydrolase, EC 3.2.1.22
   Melibiose + H2O <-> alpha-D-Galactose + ALPHA-D-GLUCOSE  (cytosol)
   Genes: alq:C7Y71_002135 or bsca:BBSC_1866

11. R06070, EC 3.2.1.-, 3.2.1.22
   Melitose + H2O <-> Sucrose + alpha-D-Galactose  (cytosol)
   Genes: alq:C7Y71_002135 or bsca:BBSC_1866

12. R03634, EC 3.2.1.22
   Stachyose + H2O <-> Melitose + alpha-D-Galactose  (cytosol)
   Genes: alq:C7Y71_002135 or bsca:BBSC_1866

13. Lactose galactohydrolase, EC 3.2.1.108
   beta-Lactose + H2O <-> beta D-Galactose + ALPHA-D-GLUCOSE  (cytosol)
   Genes: pfus:ADJ77_01075 or lrs:PX52LOC_03356 or alus:STSP2_02529

14. CTP:D-Tagatose 6-phosphate 1-phosphotransferase, EC 2.7.1.11
   D-Tagatose 6-phosphate + CTP <-> D-Tagatose 1,6-biphosphate + H+ + CDP  (cytosol)
   Genes: pfus:ADJ77_11135

15. ITP:D-Tagatose 6-phosphate 1-phosphotransferase, EC 2.7.1.11
   ITP + D-Tagatose 6-phosphate <-> H+ + IDP + D-Tagatose 1,6-biphosphate  (cytosol)
   Genes: pfus:ADJ77_11135

16. UTP:D-Tagatose 6-phosphate 1-phosphotransferase, EC 2.7.1.11
   UTP + D-Tagatose 6-phosphate <-> UDP + H+ + D-Tagatose 1,6-biphosphate  (cytosol)
   Genes: pfus:ADJ77_11135

17. ATP:D-tagatose-6-phosphate 1-phosphotransferase, EC 2.7.1.11, 2.7.1.144, 2.7.1.56
   ATP + D-Tagatose 6-phosphate <-> ADP + H+ + D-Tagatose 1,6-biphosphate  (cytosol)
   Genes: pfus:ADJ77_11135